AGORA2 Helicobacter pylori 8A3: Fatty acid oxidation
Organism: Helicobacter pylori 8A3
9 reactions and 6 genes.
Reactions are grouped by the subsystem they have in other AGORA2 strains.

reaction | equation | compartment | EC | gene rule | PMID
acetyl-CoA C-acyltransferase (butanoyl-CoA) (r) | Acetyl-CoA + Butanoyl-CoA <=> 3-Oxohexanoyl-CoA + CoA | cytoplasm | 2.3.1.16 | HP8A3_RS07955 or WP_001006961.1 or HP8A3_RS07955 | -
acetyl-CoA C-acyltransferase (hexanoyl-CoA) (r) | Acetyl-CoA + Hexanoyl-CoA (n-C6:0CoA) <=> 3-Oxooctanoyl-CoA + CoA | cytoplasm | 2.3.1.16 | HP8A3_RS07955 | -
acetyl-CoA C-acyltransferase (octanoyl-CoA) (r) | Acetyl-CoA + Octanoyl-CoA (n-C8:0CoA) <=> 3-Oxodecanoyl-CoA + CoA | cytoplasm | 2.3.1.16 | HP8A3_RS07955 | -
acetyl-CoA C-acyltransferase (decanoyl-CoA) (r) | Acetyl-CoA + Decanoyl-CoA (n-C10:0CoA) <=> 3-Oxododecanoyl-CoA + CoA | cytoplasm | 2.3.1.16 | HP8A3_RS07955 | -
acetyl-CoA C-acyltransferase (dodecanoyl-CoA) (r) | Acetyl-CoA + Dodecanoyl-CoA (n-C12:0CoA) <=> 3-Oxotetradecanoyl-CoA + CoA | cytoplasm | 2.3.1.16 | HP8A3_RS07955 | -
acetyl-CoA C-acyltransferase (tetradecanoyl-CoA) (r) | Acetyl-CoA + Tetradecanoyl-CoA (n-C14:0CoA) <=> 3-oxopalmitoyl-CoA(4-) + CoA | cytoplasm | 2.3.1.16 | HP8A3_RS07955 | -
O-Acylcarnitine acylhydrolase | H2O + O-Acylcarnitine <=> R total + L-Carnitine + H+ | cytoplasm | - | WP_000542124.1 | -
Acetyl Coenzyme A Acp Transacylase | acyl carrier protein + Acetyl-CoA <=> Acetyl-ACP + CoA | cytoplasm | 2.3.1.38 | unknown gene and HP8A3_RS06495 | -
Palmitoyl-CoA:retinol O-acyltransferase | O2 + Palmitoyl-CoA (n-C16:0CoA) + All-trans-Retinol => Retinyl Palmitate + CoA + H2O | cytoplasm | - | HP8A3_RS03310 or WP_025446988.1 | -